SR_BR_Cellulose (itsamit/BovineGut): Isoquinoline alkaloid biosynthesis
Organism: an organism or community that the file does not name
4 reactions and 2 genes.
The model file names no subsystems; reactions are grouped by the subsystem or pathway that their identifiers have in BiGG, VMH, KEGG or MetaCyc, so a group may be only a fragment of its pathway.

1. S-adenosyl-L-methionine:(S)-coclaurine-N-methyltransferase (rxn03208_c0br), EC 2.1.1.115, 2.1.1.140
   (S)-Coclaurine + S-Adenosyl-L-methionine ⇌ (S)-N-Methylcoclaurine + S-Adenosyl-homocysteine + H+  (c0br)
   Genes: fig|6666666.1104739.peg.97

2. (S)-Tetrahydrocolumbamine:oxigen oxidoreductase (rxn02642_c0br), EC 1.3.3.8
   Isocorypalmine + 2 O2 + H+ ⇌ Columbamine + 2 H2O2  (c0br)
   Genes: fig|6666666.1104739.peg.1616

3. tetrahydropalmatine:oxygen oxidoreductase (rxn13952_c0br), EC 1.3.3.8
   Tetrahydropalmatine + 2 O2 + H+ ⇌ Palmatine + 2 H2O2  (c0br)
   Genes: fig|6666666.1104739.peg.1616

4. (S)-Tetrahydroberberine:oxigen oxidoreductase (rxn02067_c0br), EC 1.3.3.8
   (S)-Canadine + 2 O2 + H+ ⇌ Berberine + 2 H2O2  (c0br)
   Genes: fig|6666666.1104739.peg.1616